One subsystem of AGORA2 Clostridium botulinum H04402 065, a genome-scale metabolic model of Clostridium botulinum H04402 065, version 2.01: 3 reactions and 24 genes.

1. 7alpha,12alpha-dihydroxy-3-oxochol-4-enoate hydro-lyase
   7alpha,12alpha-Dihydroxy-3-oxochol-4-enoate <-> H2O + 12alpha-Hydroxy-3-oxochola-4,6-dienoate  (cytosol)
   Genes: WP_014519547.1

2. Glycodeoxycholate hydrolysis by bile salt hydrolase (EC 3.5.1.24)
   Glycodeoxycholic Acid + H2O -> deoxycholic acid + Glycine + H+  (extracellular space)
   Genes: H04402_RS10945 or WP_014521307.1 or WP_014521577.1 or WP_014521702.1 or H04402_RS09190 or WP_003385331.1 or H04402_RS14305 or H04402_RS09470 or WP_014520528.1 or WP_014520809.1 or WP_014519993.1 or H04402_RS09195 or H04402_RS15465 or H04402_RS02735 or H04402_RS12600 or H04402_RS15090 or H04402_RS02055 or WP_014521751.1 or WP_014519718.1 or H04402_RS07405 or H04402_RS07455 or H04402_RS04035 or WP_014520808.1

3. Taurodeoxycholate hydrolysis by bile salt hydrolase (EC 3.5.1.24)
   H2O + Taurodeoxycholic acid -> deoxycholic acid + Taurine  (extracellular space)
   Genes: WP_014521702.1 or H04402_RS09190 or WP_003385331.1 or H04402_RS10945 or WP_014521307.1 or WP_014521577.1 or H04402_RS09470 or H04402_RS14305 or H04402_RS15465 or WP_014520528.1 or WP_014520809.1 or H04402_RS09195 or WP_014519993.1 or H04402_RS15090 or H04402_RS02055 or WP_014521751.1 or WP_014519718.1 or H04402_RS04035 or H04402_RS07405 or H04402_RS07455 or WP_014520808.1 or H04402_RS02735 or H04402_RS12600

Genes: WP_014519547.1, H04402_RS10945, WP_014521307.1, WP_014521577.1, WP_014521702.1, H04402_RS09190, WP_003385331.1, H04402_RS14305, H04402_RS09470, WP_014520528.1, WP_014520809.1, WP_014519993.1, H04402_RS09195, H04402_RS15465, H04402_RS02735, H04402_RS12600, H04402_RS15090, H04402_RS02055, WP_014521751.1, WP_014519718.1, H04402_RS07405, H04402_RS07455, H04402_RS04035, WP_014520808.1

Subsystem: Bile acid metabolism